Pathway: Biosynthesis of secondary metabolites - Mollisia scopiformis (part 2 of 3)
KEGG pathway psco01110
Organism: Mollisia scopiformis (Eukaryotes > Fungi > Ascomycetes > Leotiomycetes)
Derived from the reference map by orthology, which does not show that the pathway is active here.

Ornithine-ammonia cycle (module M00978, partly present)
5) N-(L-Arginino)succinate <=> L-Arginine. N-(L-Arginino)succinate <=> Fumarate + L-Arginine (R01086, EC 4.3.2.1). Catalysed by argininosuccinate lyase: LY89DRAFT_644167.
6) L-Arginine <=> CO2 + Ammonia. Reaction R13308. No gene is listed for this step.

Ethylene biosynthesis, methionine => ethylene (module M00368, partly present)
1) L-Methionine <=> S-Adenosyl-L-methionine. Orthophosphate + Diphosphate + S-Adenosyl-L-methionine <=> ATP + L-Methionine + H2O (R00177, EC 2.5.1.6). Catalysed by S-adenosylmethionine synthetase: LY89DRAFT_578999, LY89DRAFT_584115.
2) S-Adenosyl-L-methionine <=> 1-Aminocyclopropane-1-carboxylate. S-Adenosyl-L-methionine <=> 1-Aminocyclopropane-1-carboxylate + 5'-Methylthioadenosine (R00179, EC 4.4.1.14). Catalysed by 1-aminocyclopropane-1-carboxylate synthase: LY89DRAFT_733325.
3) 1-Aminocyclopropane-1-carboxylate <=> Ethylene. Reaction R07214. No gene is listed for this step.

Further reactions
Cycloartenol <=> 24-Methylidenecycloartanol. Cycloartenol + S-Adenosyl-L-methionine <=> 24-Methylidenecycloartanol + S-Adenosyl-L-homocysteine (R07481, EC 2.1.1.41). Catalysed by sterol 24-C-methyltransferase: LY89DRAFT_628125, LY89DRAFT_684462, LY89DRAFT_725473, LY89DRAFT_789176.
Obtusifoliol <=> 4alpha-Methyl-5alpha-ergosta-8,14,24(28)-trien-3beta-ol. Obtusifoliol + 3 [Reduced NADPH---hemoprotein reductase] + 3 Oxygen <=> 4alpha-Methyl-5alpha-ergosta-8,14,24(28)-trien-3beta-ol + Formate + 3 [Oxidized NADPH---hemoprotein reductase] + 4 H2O (R05731, EC 1.14.14.154). Catalysed by sterol 14alpha-demethylase: LY89DRAFT_680632.
4alpha-Methyl-5alpha-ergosta-8,14,24(28)-trien-3beta-ol <=> 4alpha-Methylfecosterol. 4alpha-Methyl-5alpha-ergosta-8,14,24(28)-trien-3beta-ol + NADPH + H+ <=> 4alpha-Methylfecosterol + NADP+ (R07483, EC 1.3.1.70). Catalysed by Delta14-sterol reductase: LY89DRAFT_681617.
4alpha-Methylfecosterol <=> 24-Methylenelophenol (R07484, EC 5.3.3.5). Catalysed by cholestenol Delta-isomerase: LY89DRAFT_535811, LY89DRAFT_688090, LY89DRAFT_703638.
Delta7-Avenasterol <=> 5-Dehydroavenasterol. Delta7-Avenasterol + 2 Ferrocytochrome b5 + Oxygen + 2 H+ <=> 5-Dehydroavenasterol + 2 Ferricytochrome b5 + 2 H2O (R07486, EC 1.14.19.20). Catalysed by Delta7-sterol 5-desaturase: LY89DRAFT_470878.
5-Dehydroavenasterol <=> Isofucosterol (R07487, EC 1.3.1.21). Catalysed by 7-dehydrocholesterol reductase: LY89DRAFT_698617, LY89DRAFT_746866.
Isofucosterol <=> beta-Sitosterol. Isofucosterol + NADPH + H+ <=> beta-Sitosterol + NADP+ (R07488, EC 1.3.1.-). Catalysed by Delta24-sterol reductase: LY89DRAFT_691453, LY89DRAFT_739068, LY89DRAFT_765866.
5-Dehydroepisterol <=> 24-Methylenecholesterol (R07492, EC 1.3.1.21). Catalysed by 7-dehydrocholesterol reductase: LY89DRAFT_698617, LY89DRAFT_746866.
24-Methylenecholesterol <=> Campesterol. 24-Methylenecholesterol + NADPH + H+ <=> Campesterol + NADP+ (R07493, EC 1.3.1.-). Catalysed by Delta24-sterol reductase: LY89DRAFT_691453, LY89DRAFT_739068, LY89DRAFT_765866.
Norsolorinic acid <=> (1'S)-Averantin. (1'S)-Averantin + NADP+ <=> Norsolorinic acid + NADPH + H+ (R10309, EC 1.1.1.349). Catalysed by norsolorinic acid ketoreductase: LY89DRAFT_589972, LY89DRAFT_642918, LY89DRAFT_683203.
1'-Hydroxyversicolorone <=> Versiconal hemiacetal acetate. 1'-Hydroxyversicolorone + NADPH + H+ + Oxygen <=> Versiconal hemiacetal acetate + NADP+ + H2O (R10477). Catalysed by hydroxyversicolorone monooxygenase: LY89DRAFT_635545.
Versiconal hemiacetal acetate <=> Versiconal. Versiconal hemiacetal acetate + H2O <=> Versiconal + Acetate (R10401, EC 3.1.1.94). Catalysed by versiconal hemiacetal acetate esterase: LY89DRAFT_594986.
6-Demethylsterigmatocystin <=> Sterigmatocystin. S-Adenosyl-L-methionine + 6-Demethylsterigmatocystin <=> S-Adenosyl-L-homocysteine + Sterigmatocystin (R03112, EC 2.1.1.109). Catalysed by demethylsterigmatocystin 6-O-methyltransferase: LY89DRAFT_659800.
OPC8-CoA <=> trans-2-Enoyl-OPC8-CoA. OPC8-CoA + FAD <=> trans-2-Enoyl-OPC8-CoA + FADH2 (R07888, EC 1.3.3.6). Catalysed by acyl-CoA oxidase: LY89DRAFT_612522, LY89DRAFT_615094.
3-Oxo-OPC8-CoA <=> OPC6-CoA. OPC6-CoA + Acetyl-CoA <=> CoA + 3-Oxo-OPC8-CoA (R07891, EC 2.3.1.16). Catalysed by acetyl-CoA acyltransferase 1: LY89DRAFT_590713, LY89DRAFT_617946, LY89DRAFT_657826, LY89DRAFT_778190, LY89DRAFT_780085.
OPC6-CoA <=> trans-2-Enoyl-OPC6-CoA. OPC6-CoA + FAD <=> trans-2-Enoyl-OPC6-CoA + FADH2 (R07892, EC 1.3.3.6). Catalysed by acyl-CoA oxidase: LY89DRAFT_612522, LY89DRAFT_615094.
3-Oxo-OPC6-CoA <=> OPC4-CoA. OPC4-CoA + Acetyl-CoA <=> CoA + 3-Oxo-OPC6-CoA (R07895, EC 2.3.1.16). Catalysed by acetyl-CoA acyltransferase 1: LY89DRAFT_590713, LY89DRAFT_617946, LY89DRAFT_657826, LY89DRAFT_778190, LY89DRAFT_780085.
OPC4-CoA <=> trans-2-Enoyl-OPC4-CoA. OPC4-CoA + FAD <=> trans-2-Enoyl-OPC4-CoA + FADH2 (R07896, EC 1.3.3.6). Catalysed by acyl-CoA oxidase: LY89DRAFT_612522, LY89DRAFT_615094.
3-Oxo-OPC4-CoA <=> (+)-7-Isojasmonic acid CoA. (+)-7-Isojasmonic acid CoA + Acetyl-CoA <=> CoA + 3-Oxo-OPC4-CoA (R07899, EC 2.3.1.16). Catalysed by acetyl-CoA acyltransferase 1: LY89DRAFT_590713, LY89DRAFT_617946, LY89DRAFT_657826, LY89DRAFT_778190, LY89DRAFT_780085.
L-Phenylalanine <=> trans-Cinnamate. L-Phenylalanine <=> trans-Cinnamate + Ammonia (R00697, EC 4.3.1.24). Catalysed by phenylalanine ammonia-lyase: LY89DRAFT_585054.
4-Coumarate <=> p-Coumaroyl-CoA. ATP + 4-Coumarate + CoA <=> AMP + Diphosphate + p-Coumaroyl-CoA (R01616, EC 6.2.1.12). Catalysed by 4-coumarate--CoA ligase: LY89DRAFT_152651, LY89DRAFT_418491, LY89DRAFT_616919, LY89DRAFT_719871, LY89DRAFT_720193.
4-Hydroxybenzoate + all-trans-Polyprenyl diphosphate <=> 4-Hydroxy-3-polyprenylbenzoate. all-trans-Polyprenyl diphosphate + 4-Hydroxybenzoate <=> 4-Hydroxy-3-polyprenylbenzoate + Diphosphate (R05000, EC 2.5.1.39). Catalysed by 4-hydroxybenzoate polyprenyltransferase: LY89DRAFT_609961, LY89DRAFT_684103.
2-Methoxy-6-all-trans-polyprenyl-1,4-benzoquinol <=> 5-Methoxy-2-methyl-3-(all-trans-polyprenyl)benzene-1,4-diol. S-Adenosyl-L-methionine + 2-Methoxy-6-all-trans-polyprenyl-1,4-benzoquinol <=> S-Adenosyl-L-homocysteine + 5-Methoxy-2-methyl-3-(all-trans-polyprenyl)benzene-1,4-diol (R09737, EC 2.1.1.201). Catalysed by 2-methoxy-6-polyprenyl-1,4-benzoquinol methylase: LY89DRAFT_623321.
D-Fructose 6-phosphate <=> D-Mannose 6-phosphate. D-Mannose 6-phosphate <=> D-Fructose 6-phosphate (R00772, EC 5.3.1.8). Catalysed by mannose-6-phosphate isomerase: LY89DRAFT_717528, LY89DRAFT_746551.
D-Mannose 6-phosphate <=> D-Mannose 1-phosphate (R01818, EC 5.4.2.8). Catalysed by phosphomannomutase: LY89DRAFT_681799; phosphomannomutase: LY89DRAFT_680496.
D-Mannose 1-phosphate <=> GDP-mannose. GTP + D-Mannose 1-phosphate <=> Diphosphate + GDP-mannose (R00885, EC 2.7.7.13). Catalysed by mannose-1-phosphate guanylyltransferase: LY89DRAFT_681182, LY89DRAFT_688092.
Phosphoenolpyruvate <=> 3-Phosphonopyruvate (R00661, EC 5.4.2.9). Catalysed by phosphoenolpyruvate phosphomutase: LY89DRAFT_26512.
L-Tryptophan <=> Tryptamine. L-Tryptophan <=> Tryptamine + CO2 (R00685, EC 4.1.1.105, 4.1.1.28). Catalysed by aromatic-L-amino-acid/L-tryptophan decarboxylase: LY89DRAFT_725906.
Amylose <=> Starch (R02110, EC 2.4.1.18). Catalysed by 1,4-alpha-glucan branching enzyme: LY89DRAFT_741305.
Lycopene <=> gamma-Carotene (R05341, EC 5.5.1.19). Catalysed by 15-cis-phytoene synthase / lycopene beta-cyclase: LY89DRAFT_590127.
gamma-Carotene <=> beta-Carotene (R03824, EC 5.5.1.19). Catalysed by 15-cis-phytoene synthase / lycopene beta-cyclase: LY89DRAFT_590127.
L-Arogenate <=> L-Phenylalanine. L-Arogenate <=> L-Phenylalanine + H2O + CO2 (R00691, EC 4.2.1.51). Catalysed by prephenate dehydratase: LY89DRAFT_579899.
O-Acetyl-L-serine + Hydrogen sulfide <=> L-Cysteine. O-Acetyl-L-serine + Hydrogen sulfide <=> L-Cysteine + Acetate (R00897, EC 2.5.1.47). Catalysed by cysteine synthase: LY89DRAFT_776674, LY89DRAFT_781692; O-acetylhomoserine/O-acetylserine sulfhydrylase: LY89DRAFT_688984, LY89DRAFT_692177.
3-Dehydroshikimate <=> 3,4-Dihydroxybenzoate. 3-Dehydroshikimate <=> 3,4-Dihydroxybenzoate + H2O (R01627, EC 4.2.1.118). Catalysed by 3-dehydroshikimate dehydratase: LY89DRAFT_590036, LY89DRAFT_680001.
L-Histidine => Hercynine. L-Histidine + 3 S-Adenosyl-L-methionine + H+ <=> Hercynine + 3 S-Adenosyl-L-homocysteine (R01169, EC 2.1.1.44). Catalysed by L-histidine Nalpha-methyltransferase / hercynylcysteine S-oxide synthase: LY89DRAFT_586353.
24-Methylenecholesterol <=> 24-epi-Campesterol. 24-Methylenecholesterol + NADPH + H+ <=> 24-epi-Campesterol + NADP+ (R11096, EC 1.3.1.-). Catalysed by Delta24-sterol reductase: LY89DRAFT_691453, LY89DRAFT_739068, LY89DRAFT_765866.
trans,trans-Farnesyl diphosphate <=> ditrans,polycis-Polyprenyl diphosphate. trans,trans-Farnesyl diphosphate + n Isopentenyl diphosphate <=> ditrans,polycis-Polyprenyl diphosphate + n Diphosphate (R05556, EC 2.5.1.87). Catalysed by ditrans,polycis-polyprenyl diphosphate synthase: LY89DRAFT_686191; dehydrodolichyl diphosphate syntase complex subunit NUS1: LY89DRAFT_331577.
trans,trans-Farnesyl diphosphate <=> all-trans-Hexaprenyl diphosphate. trans,trans-Farnesyl diphosphate + 3 Isopentenyl diphosphate <=> all-trans-Hexaprenyl diphosphate + 3 Diphosphate (R09245, EC 2.5.1.83). Catalysed by hexaprenyl diphosphate synthase: LY89DRAFT_649566.
trans,trans-Farnesyl diphosphate <=> S-Farnesyl protein. trans,trans-Farnesyl diphosphate + Protein-cysteine <=> S-Farnesyl protein + Diphosphate (R09844, EC 2.5.1.58). Catalysed by protein farnesyltransferase subunit beta: LY89DRAFT_576435; protein farnesyltransferase/geranylgeranyltransferase type-1 subunit alpha: LY89DRAFT_588064.
S-Farnesyl protein <=> Protein C-terminal S-farnesyl-L-cysteine. S-Farnesyl protein + H2O <=> Protein C-terminal S-farnesyl-L-cysteine + Peptide (R09845, EC 3.4.24.84). Catalysed by STE24 endopeptidase: LY89DRAFT_686273, LY89DRAFT_725055; intramembrane prenyl-peptidase: LY89DRAFT_688953.
Protein C-terminal S-farnesyl-L-cysteine <=> Protein C-terminal S-farnesyl-L-cysteine methyl ester. S-Adenosyl-L-methionine + Protein C-terminal S-farnesyl-L-cysteine <=> S-Adenosyl-L-homocysteine + Protein C-terminal S-farnesyl-L-cysteine methyl ester (R04496, EC 2.1.1.100). Catalysed by protein-S-isoprenylcysteine O-methyltransferase: LY89DRAFT_683042.
Farnesylcysteine <=> 2-trans,6-trans-Farnesal. Farnesylcysteine + Oxygen + H2O <=> 2-trans,6-trans-Farnesal + L-Cysteine + Hydrogen peroxide (R09562, EC 1.8.3.5, 1.8.3.6). Catalysed by prenylcysteine oxidase / farnesylcysteine lyase: LY89DRAFT_686416, LY89DRAFT_786734.
Lanosterol <=> 4,4-Dimethyl-5alpha-cholesta-8,14,24-trien-3beta-ol. Lanosterol + 6 Reduced ferredoxin + 6 H+ + 3 Oxygen <=> 4,4-Dimethyl-5alpha-cholesta-8,14,24-trien-3beta-ol + Formate + 6 Oxidized ferredoxin + 4 H2O (R12323, EC 1.14.15.36). Catalysed by sterol 14alpha-demethylase: LY89DRAFT_680632.
Zymosterol <=> 5alpha-Cholest-8-en-3beta-ol. Zymosterol + NADPH + H+ <=> 5alpha-Cholest-8-en-3beta-ol + NADP+ (R07498, EC 1.3.1.72). Catalysed by Delta24-sterol reductase: LY89DRAFT_691453, LY89DRAFT_739068, LY89DRAFT_765866.
Acyl-carrier protein + Malonyl-CoA <=> Malonyl-[acyl-carrier protein]. Malonyl-CoA + Acyl-carrier protein <=> CoA + Malonyl-[acyl-carrier protein] (R01626, EC 2.3.1.39). Catalysed by [acyl-carrier-protein] S-malonyltransferase: LY89DRAFT_587131.
Acetyl-CoA + Oxaloacetate <=> Citrate. ATP + Citrate + CoA <=> ADP + Orthophosphate + Acetyl-CoA + Oxaloacetate (R00352, EC 2.3.3.8). Catalysed by ATP citrate (pro-S)-lyase: LY89DRAFT_168577, LY89DRAFT_679941.
Acetyl-CoA <=> Malonyl-CoA. ATP + Acetyl-CoA + HCO3- <=> ADP + Orthophosphate + Malonyl-CoA (R00742, EC 6.4.1.2). Catalysed by acetyl-CoA carboxylase / biotin carboxylase 1: LY89DRAFT_485689.
Acetaldehyde <=> Acetate. Acetaldehyde + NAD+ + H2O <=> Acetate + NADH + H+ (R00710, EC 1.2.1.3). Catalysed by aldehyde dehydrogenase (NAD+): LY89DRAFT_161533, LY89DRAFT_585609, LY89DRAFT_682744, LY89DRAFT_708059, LY89DRAFT_711660.
Acetate <=> Acetyl-CoA. ATP + Acetate + CoA <=> AMP + Diphosphate + Acetyl-CoA (R00235, EC 6.2.1.1). Catalysed by acetyl-CoA synthetase: LY89DRAFT_687458.
Propanoyl-CoA + Acetyl-CoA <=> 2-Methylacetoacetyl-CoA. Propanoyl-CoA + Acetyl-CoA <=> CoA + 2-Methylacetoacetyl-CoA (R00927, EC 2.3.1.16). Catalysed by acetyl-CoA acyltransferase 1: LY89DRAFT_590713, LY89DRAFT_617946, LY89DRAFT_657826, LY89DRAFT_778190, LY89DRAFT_780085.
cis-beta-D-Glucosyl-2-hydroxycinnamate <=> cis-2-Hydroxycinnamate. cis-beta-D-Glucosyl-2-hydroxycinnamate + H2O <=> cis-2-Hydroxycinnamate + D-Glucose (R04998, EC 3.2.1.21). Catalysed by beta-glucosidase: LY89DRAFT_199713, LY89DRAFT_707781; beta-glucosidase: LY89DRAFT_13015, LY89DRAFT_187651, LY89DRAFT_582099, LY89DRAFT_583320, LY89DRAFT_602830, LY89DRAFT_629164, LY89DRAFT_636010, LY89DRAFT_681613, LY89DRAFT_684751, LY89DRAFT_687038, LY89DRAFT_691646, LY89DRAFT_705193, LY89DRAFT_707719, LY89DRAFT_712572, LY89DRAFT_715245, LY89DRAFT_753778.
trans-Cinnamate <=> Cinnamoyl-CoA. ATP + trans-Cinnamate + CoA <=> AMP + Diphosphate + Cinnamoyl-CoA (R02255, EC 6.2.1.12). Catalysed by 4-coumarate--CoA ligase: LY89DRAFT_152651, LY89DRAFT_418491, LY89DRAFT_616919, LY89DRAFT_719871, LY89DRAFT_720193.
Very-long-chain acyl-CoA + Malonyl-CoA <=> Very-long-chain 3-oxoacyl-CoA. Very-long-chain acyl-CoA + Malonyl-CoA <=> Very-long-chain 3-oxoacyl-CoA + CO2 + CoA (R10825, EC 2.3.1.199). Catalysed by fatty acid elongase 3: LY89DRAFT_687597, LY89DRAFT_706944.
Malonyl-CoA <=> Dodecanoyl-[acyl-carrier protein]. Malonyl-CoA + Acetyl-CoA <=> Dodecanoyl-[acyl-carrier protein] (R11671). Catalysed by 3-oxoacyl-[acyl-carrier protein] reductase: LY89DRAFT_252004, LY89DRAFT_633430, LY89DRAFT_649679, LY89DRAFT_663314, LY89DRAFT_683476, LY89DRAFT_698178, LY89DRAFT_712348, LY89DRAFT_789602; [acyl-carrier-protein] S-malonyltransferase: LY89DRAFT_587131.
4-Hydroxybenzoate + all-trans-Nonaprenyl diphosphate <=> 3-Nonaprenyl-4-hydroxybenzoate. all-trans-Nonaprenyl diphosphate + 4-Hydroxybenzoate <=> Diphosphate + 3-Nonaprenyl-4-hydroxybenzoate (R07273, EC 2.5.1.39). Catalysed by 4-hydroxybenzoate polyprenyltransferase: LY89DRAFT_609961, LY89DRAFT_684103.
Dihydrodemethylsterigmatocystin <=> Dihydrosterigmatocystin. S-Adenosyl-L-methionine + Dihydrodemethylsterigmatocystin <=> S-Adenosyl-L-homocysteine + Dihydrosterigmatocystin (R10403, EC 2.1.1.109). Catalysed by demethylsterigmatocystin 6-O-methyltransferase: LY89DRAFT_659800.
L-Aspartate <=> Oxaloacetate. L-Aspartate + 2-Oxoglutarate <=> Oxaloacetate + L-Glutamate (R00355, EC 2.6.1.1). Catalysed by aspartate aminotransferase, cytoplasmic: LY89DRAFT_586788, LY89DRAFT_636034; aspartate aminotransferase, mitochondrial: LY89DRAFT_784954.
Oxaloacetate <=> Phosphoenolpyruvate. ATP + Oxaloacetate <=> ADP + Phosphoenolpyruvate + CO2 (R00341, EC 4.1.1.49). Catalysed by phosphoenolpyruvate carboxykinase (ATP): LY89DRAFT_573506.
Pyruvate <=> Phosphoenolpyruvate. ATP + Pyruvate <=> ADP + Phosphoenolpyruvate (R00200, EC 2.7.1.40). Catalysed by pyruvate kinase: LY89DRAFT_503368.
Pyruvate <=> Acetyl-CoA. Pyruvate + CoA + NAD+ <=> Acetyl-CoA + CO2 + NADH + H+ (R00209, EC 1.2.1.104). Catalysed by pyruvate dehydrogenase E1 component subunit alpha: LY89DRAFT_660981; pyruvate dehydrogenase E1 component subunit beta: LY89DRAFT_788146; dihydrolipoyl dehydrogenase: LY89DRAFT_689276; pyruvate dehydrogenase E2 component (dihydrolipoyllysine-residue acetyltransferase): LY89DRAFT_697604.
Caffeate <=> Caffeoyl-CoA. ATP + Caffeate + CoA <=> AMP + Diphosphate + Caffeoyl-CoA (R01943, EC 6.2.1.12). Catalysed by 4-coumarate--CoA ligase: LY89DRAFT_152651, LY89DRAFT_418491, LY89DRAFT_616919, LY89DRAFT_719871, LY89DRAFT_720193.
Ferulate <=> Feruloyl-CoA. ATP + Ferulate + CoA <=> AMP + Diphosphate + Feruloyl-CoA (R02194, EC 6.2.1.12). Catalysed by 4-coumarate--CoA ligase: LY89DRAFT_152651, LY89DRAFT_418491, LY89DRAFT_616919, LY89DRAFT_719871, LY89DRAFT_720193.
Sinapyl alcohol <=> Syringyl lignin (R03919, EC 1.11.1.21). Catalysed by catalase-peroxidase: LY89DRAFT_582380, LY89DRAFT_620980.
Sinapate <=> Sinapoyl-CoA. ATP + Sinapate + CoA <=> AMP + Diphosphate + Sinapoyl-CoA (R02221, EC 6.2.1.12). Catalysed by 4-coumarate--CoA ligase: LY89DRAFT_152651, LY89DRAFT_418491, LY89DRAFT_616919, LY89DRAFT_719871, LY89DRAFT_720193.
5-Hydroxyferulic acid <=> 5-Hydroxyferuloyl-CoA. 5-Hydroxyferulic acid + CoA + ATP <=> 5-Hydroxyferuloyl-CoA + AMP + Diphosphate (R06583, EC 6.2.1.12). Catalysed by 4-coumarate--CoA ligase: LY89DRAFT_152651, LY89DRAFT_418491, LY89DRAFT_616919, LY89DRAFT_719871, LY89DRAFT_720193.
3,4-Dihydroxy-L-phenylalanine <=> Dopamine. 3,4-Dihydroxy-L-phenylalanine <=> Dopamine + CO2 (R02080, EC 4.1.1.28). Catalysed by aromatic-L-amino-acid/L-tryptophan decarboxylase: LY89DRAFT_725906.
Dopamine <=> 3,4-Dihydroxyphenylacetaldehyde. Dopamine + H2O + Oxygen <=> 3,4-Dihydroxyphenylacetaldehyde + Ammonia + Hydrogen peroxide (R04300, EC 1.4.3.21, 1.4.3.4). Catalysed by monoamine oxidase: LY89DRAFT_573056, LY89DRAFT_696355, LY89DRAFT_786167; primary-amine oxidase: LY89DRAFT_582517, LY89DRAFT_588672, LY89DRAFT_602519, LY89DRAFT_628154, LY89DRAFT_640433, LY89DRAFT_704657, LY89DRAFT_741504, LY89DRAFT_745382.
L-Tyrosine <=> 3-(4-Hydroxyphenyl)pyruvate. L-Tyrosine + H2O + Oxygen <=> 3-(4-Hydroxyphenyl)pyruvate + Ammonia + Hydrogen peroxide (R00729, EC 1.4.3.2). Catalysed by L-amino-acid oxidase: LY89DRAFT_790482.
L-Tyrosine <=> 3,4-Dihydroxy-L-phenylalanine. L-Tyrosine + Oxygen <=> 3,4-Dihydroxy-L-phenylalanine + H2O (R00731, EC 1.14.18.1). Catalysed by tyrosinase: LY89DRAFT_143304, LY89DRAFT_395176, LY89DRAFT_50069, LY89DRAFT_576321, LY89DRAFT_577417, LY89DRAFT_579440, LY89DRAFT_595981, LY89DRAFT_637354, LY89DRAFT_642764, LY89DRAFT_686719, LY89DRAFT_693452, LY89DRAFT_708542, LY89DRAFT_708689, LY89DRAFT_731629, LY89DRAFT_736605, LY89DRAFT_760926, LY89DRAFT_771157.
L-Tyrosine <=> 3-(4-Hydroxyphenyl)pyruvate. L-Tyrosine + 2-Oxoglutarate <=> 3-(4-Hydroxyphenyl)pyruvate + L-Glutamate (R00734, EC 2.6.1.1, 2.6.1.5, 2.6.1.57, 2.6.1.9). Catalysed by histidinol-phosphate aminotransferase: LY89DRAFT_67305, LY89DRAFT_708555; aromatic amino acid aminotransferase I / 2-aminoadipate transaminase: LY89DRAFT_633729; aspartate aminotransferase, cytoplasmic: LY89DRAFT_586788, LY89DRAFT_636034; aspartate aminotransferase, mitochondrial: LY89DRAFT_784954.
L-Tyrosine <=> Tyramine. L-Tyrosine <=> Tyramine + CO2 (R00736, EC 4.1.1.28). Catalysed by aromatic-L-amino-acid/L-tryptophan decarboxylase: LY89DRAFT_725906.
Tyramine <=> Dopamine. Tyramine + Oxygen + NADH + H+ <=> Dopamine + NAD+ + H2O (R02383, EC 1.14.18.1). Catalysed by tyrosinase: LY89DRAFT_143304, LY89DRAFT_395176, LY89DRAFT_50069, LY89DRAFT_576321, LY89DRAFT_577417, LY89DRAFT_579440, LY89DRAFT_595981, LY89DRAFT_637354, LY89DRAFT_642764, LY89DRAFT_686719, LY89DRAFT_693452, LY89DRAFT_708542, LY89DRAFT_708689, LY89DRAFT_731629, LY89DRAFT_736605, LY89DRAFT_760926, LY89DRAFT_771157.
Coniferyl alcohol <=> Guaiacyl lignin (R02596, EC 1.11.1.21). Catalysed by catalase-peroxidase: LY89DRAFT_582380, LY89DRAFT_620980.
4-Coumaryl alcohol <=> p-Hydroxyphenyl lignin (R04007, EC 1.11.1.21). Catalysed by catalase-peroxidase: LY89DRAFT_582380, LY89DRAFT_620980.
Geranylgeranyl diphosphate <=> all-trans-Hexaprenyl diphosphate. Geranylgeranyl diphosphate + 2 Isopentenyl diphosphate <=> all-trans-Hexaprenyl diphosphate + 2 Diphosphate (R09246, EC 2.5.1.82). Catalysed by hexaprenyl diphosphate synthase: LY89DRAFT_649566.
Dimethylallyl diphosphate <=> tRNA containing 6-isopentenyladenosine. Dimethylallyl diphosphate + tRNA adenine <=> Diphosphate + tRNA containing 6-isopentenyladenosine (R01122, EC 2.5.1.75). Catalysed by tRNA dimethylallyltransferase: LY89DRAFT_580372.
Menaquinone <=> Menaquinol. Menaquinone + H+ + NADH <=> Menaquinol + NAD+ (R02964, EC 1.6.5.2). Catalysed by NAD(P)H dehydrogenase (quinone): LY89DRAFT_680385.
Isochorismate <=> Salicylate. Isochorismate <=> Salicylate + Pyruvate (R06602, EC 4.2.99.21). Catalysed by salicylate synthetase: LY89DRAFT_694557.
Phylloquinol <=> Phylloquinone. Phylloquinone + NADH + H+ <=> Phylloquinol + NAD+ (R03816, EC 1.6.5.2). Catalysed by NAD(P)H dehydrogenase (quinone): LY89DRAFT_680385.
L-Glutamate <=> 2-Oxoglutarate. 2 L-Glutamate + NAD+ <=> L-Glutamine + 2-Oxoglutarate + NADH + H+ (R00093, EC 1.4.1.14). Catalysed by glutamate synthase (NADH): LY89DRAFT_691010.
2-Oxoglutarate <=> (R)-2-Hydroxybutane-1,2,4-tricarboxylate. Acetyl-CoA + H2O + 2-Oxoglutarate <=> (R)-2-Hydroxybutane-1,2,4-tricarboxylate + CoA (R00271, EC 2.3.3.14). Catalysed by homocitrate synthase: LY89DRAFT_684190.
(R)-2-Hydroxybutane-1,2,4-tricarboxylate <=> (Z)-But-1-ene-1,2,4-tricarboxylate. (R)-2-Hydroxybutane-1,2,4-tricarboxylate <=> (Z)-But-1-ene-1,2,4-tricarboxylate + H2O (R03444, EC 4.2.1.-). Catalysed by homoaconitase: LY89DRAFT_786269.
2-Oxoglutarate <=> Succinyl-CoA. 2-Oxoglutarate + CoA + NAD+ <=> Succinyl-CoA + CO2 + NADH + H+ (R08549, EC 1.2.1.105). Catalysed by 2-oxoglutarate dehydrogenase E1 component: LY89DRAFT_685972; dihydrolipoyl dehydrogenase: LY89DRAFT_689276; 2-oxoglutarate dehydrogenase E2 component (dihydrolipoamide succinyltransferase): LY89DRAFT_655245.
L-Glutamate <=> L-Glutamyl 5-phosphate. ATP + L-Glutamate <=> ADP + L-Glutamyl 5-phosphate (R00239, EC 2.7.2.11). Catalysed by glutamate 5-kinase: LY89DRAFT_479560.
L-Glutamate <=> N-Acetyl-L-glutamate. Acetyl-CoA + L-Glutamate <=> CoA + N-Acetyl-L-glutamate (R00259, EC 2.3.1.1). Catalysed by amino-acid N-acetyltransferase: LY89DRAFT_585188; glutamate N-acetyltransferase / amino-acid N-acetyltransferase: LY89DRAFT_674259, LY89DRAFT_711201.
N-Acetyl-L-glutamate <=> N-Acetyl-L-glutamate 5-phosphate. ATP + N-Acetyl-L-glutamate <=> ADP + N-Acetyl-L-glutamate 5-phosphate (R02649, EC 2.7.2.8). Catalysed by N-acetyl-gamma-glutamyl-phosphate reductase / acetylglutamate kinase: LY89DRAFT_777105.
Uroporphyrinogen I <=> Coproporphyrinogen I. Uroporphyrinogen I <=> Coproporphyrinogen I + 4 CO2 (R04972, EC 4.1.1.37). Catalysed by uroporphyrinogen decarboxylase: LY89DRAFT_680390.
Coproporphyrinogen III <=> Coproporphyrin III. Coproporphyrinogen III + 3 Oxygen <=> Coproporphyrin III + 3 Hydrogen peroxide (R04178, EC 1.3.3.15). Catalysed by protoporphyrinogen/coproporphyrinogen III oxidase: LY89DRAFT_679226.
Heme <=> Heme O. Heme + H2O + trans,trans-Farnesyl diphosphate <=> Heme O + Diphosphate (R07411, EC 2.5.1.141). Catalysed by heme o synthase: LY89DRAFT_710964.
Heme O <=> Heme A. Heme O + H2O + 2 Acceptor <=> Heme A + 2 Reduced acceptor (R07412, EC 1.17.99.9). Catalysed by heme a synthase: LY89DRAFT_210747.
3-Phospho-D-glycerate <=> 3-Phospho-D-glyceroyl phosphate. ATP + 3-Phospho-D-glycerate <=> ADP + 3-Phospho-D-glyceroyl phosphate (R01512, EC 2.7.2.3). Catalysed by phosphoglycerate kinase: LY89DRAFT_682090.
3-Phospho-D-glycerate <=> 3-Phosphonooxypyruvate. 3-Phospho-D-glycerate + NAD+ <=> 3-Phosphonooxypyruvate + NADH + H+ (R01513, EC 1.1.1.95). Catalysed by D-3-phosphoglycerate dehydrogenase / 2-oxoglutarate reductase: LY89DRAFT_473835, LY89DRAFT_756891.
L-Serine <=> Pyruvate. L-Serine <=> Pyruvate + Ammonia (R00220, EC 4.3.1.17, 4.3.1.19). Catalysed by threonine dehydratase: LY89DRAFT_216023, LY89DRAFT_679166, LY89DRAFT_697496, LY89DRAFT_733763; L-serine/L-threonine ammonia-lyase: LY89DRAFT_619485, LY89DRAFT_709600.
L-Serine <=> O-Phospho-L-serine. O-Phospho-L-serine + H2O <=> L-Serine + Orthophosphate (R00582, EC 3.1.3.3). Catalysed by phosphoserine phosphatase: LY89DRAFT_686831.
O-Phospho-L-serine <=> 3-Phosphonooxypyruvate. O-Phospho-L-serine + 2-Oxoglutarate <=> 3-Phosphonooxypyruvate + L-Glutamate (R04173, EC 2.6.1.52). Catalysed by phosphoserine aminotransferase: LY89DRAFT_731324.
L-Serine <=> L-Cysteine. L-Serine + Hydrogen sulfide <=> L-Cysteine + H2O (R00891, EC 4.2.1.22). Catalysed by cystathionine beta-synthase: LY89DRAFT_706011.
L-Serine <=> L-Cystathionine. L-Serine + L-Homocysteine <=> L-Cystathionine + H2O (R01290, EC 4.2.1.22). Catalysed by cystathionine beta-synthase: LY89DRAFT_706011.
L-Cystathionine <=> L-Cysteine. L-Cystathionine + H2O <=> L-Cysteine + Ammonia + 2-Oxobutanoate (R01001, EC 4.4.1.1). Catalysed by cystathionine gamma-lyase: LY89DRAFT_236940.
L-Cystathionine <=> L-Homocysteine. L-Cystathionine + H2O <=> L-Homocysteine + Ammonia + Pyruvate (R01286, EC 4.4.1.13). Catalysed by cysteine-S-conjugate beta-lyase: LY89DRAFT_707313.
2-Oxo-5-methylthiopentanoic acid <=> Homomethionine. 2-Oxo-5-methylthiopentanoic acid + L-Amino acid <=> Homomethionine + 2-Oxo acid (R08622, EC 2.6.1.-). Catalysed by branched-chain amino acid aminotransferase: LY89DRAFT_575293, LY89DRAFT_587773, LY89DRAFT_680494, LY89DRAFT_705564.
L-Homocysteine <=> L-Methionine. 5-Methyltetrahydropteroyltri-L-glutamate + L-Homocysteine <=> Tetrahydropteroyltri-L-glutamate + L-Methionine (R04405, EC 2.1.1.14). Catalysed by 5-methyltetrahydropteroyltriglutamate--homocysteine methyltransferase: LY89DRAFT_405646.
L-Homocysteine <=> L-Methionine. S-Methyl-L-methionine + L-Homocysteine <=> 2 L-Methionine (R11063, EC 2.1.1.10). Catalysed by homocysteine S-methyltransferase: LY89DRAFT_607637.
2-Phospho-D-glycerate <=> Phosphoenolpyruvate. 2-Phospho-D-glycerate <=> Phosphoenolpyruvate + H2O (R00658, EC 4.2.1.11). Catalysed by enolase 1/2/3: LY89DRAFT_573661, LY89DRAFT_680537.
2-Phospho-D-glycerate <=> 3-Phospho-D-glycerate (R01518, EC 5.4.2.12). Catalysed by 2,3-bisphosphoglycerate-independent phosphoglycerate mutase: LY89DRAFT_626113.
Ammonia <=> L-Glutamine. L-Glutamine + H2O <=> L-Glutamate + Ammonia (R00256, EC 6.3.5.5). Catalysed by carbamoyl-phosphate synthase large subunit: LY89DRAFT_703280; carbamoyl-phosphate synthase small subunit: LY89DRAFT_589842; carbamoyl-phosphate synthase / aspartate carbamoyltransferase: LY89DRAFT_790580.
L-Proline <=> (S)-1-Pyrroline-5-carboxylate. L-Proline + NAD+ <=> (S)-1-Pyrroline-5-carboxylate + NADH + H+ (R01248, EC 1.5.1.2). Catalysed by pyrroline-5-carboxylate reductase: LY89DRAFT_632761, LY89DRAFT_660968.
L-Proline <=> (S)-1-Pyrroline-5-carboxylate. L-Proline + NADP+ <=> (S)-1-Pyrroline-5-carboxylate + NADPH + H+ (R01251, EC 1.5.1.2). Catalysed by pyrroline-5-carboxylate reductase: LY89DRAFT_632761, LY89DRAFT_660968.
ATP + Glycerol <=> ADP + sn-Glycerol 3-phosphate (R00847, EC 2.7.1.30). Catalysed by glycerol kinase: LY89DRAFT_699328, LY89DRAFT_704616.
Links sn-Glycerol 3-phosphate and Glycerol. sn-Glycerol 3-phosphate + H2O <=> Glycerol + Orthophosphate (R00841, EC 3.1.3.21). Catalysed by glycerol-1-phosphatase: LY89DRAFT_659609.
ATP + Glycerone <=> ADP + Glycerone phosphate (R01011, EC 2.7.1.29). Catalysed by triose/dihydroxyacetone kinase / FAD-AMP lyase (cyclizing): LY89DRAFT_281960, LY89DRAFT_638105.
ADP <=> ATP. ATP + H2O <=> ADP + Orthophosphate (R00086, EC 3.6.1.5). Catalysed by Golgi apyrase: LY89DRAFT_399990.
Links 1-Acylglycerol and Glycerol. 1-Acylglycerol + H2O <=> Glycerol + Fatty acid (R01351, EC 3.1.1.23). Catalysed by acylglycerol lipase: LY89DRAFT_675072; acylglycerol lipase: LY89DRAFT_779852.
Links D-Glyceraldehyde and D-Glycerate. D-Glyceraldehyde + NAD+ + H2O <=> D-Glycerate + NADH + H+ (R01752, EC 1.2.1.3). Catalysed by aldehyde dehydrogenase (NAD+): LY89DRAFT_161533, LY89DRAFT_585609, LY89DRAFT_682744, LY89DRAFT_708059, LY89DRAFT_711660.
Links Glycerol and Glycerone. Glycerol + NADP+ <=> Glycerone + NADPH + H+ (R01039, EC 1.1.1.156). Catalysed by glycerol 2-dehydrogenase (NADP+): LY89DRAFT_345017, LY89DRAFT_648110.
Links Triacylglycerol and 1,2-Diacyl-sn-glycerol. Triacylglycerol + H2O <=> 1,2-Diacyl-sn-glycerol + Fatty acid (R02250, EC 3.1.1.3). Catalysed by triacylglycerol lipase: LY89DRAFT_683981; TAG lipase / steryl ester hydrolase / phospholipase A2 / LPA acyltransferase: LY89DRAFT_510707; TAG lipase / lysophosphatidylethanolamine acyltransferase: LY89DRAFT_730568; lipase ATG15: LY89DRAFT_705722.
1,2-Diacyl-sn-glycerol <=> Phosphatidate. Phosphatidate + H2O <=> 1,2-Diacyl-sn-glycerol + Orthophosphate (R02239, EC 3.1.3.4). Catalysed by phosphatidate phosphatase LPIN: LY89DRAFT_634133; diacylglycerol diphosphate phosphatase / phosphatidate phosphatase: LY89DRAFT_588770, LY89DRAFT_699838.
Phosphatidylserine <=> Phosphatidylethanolamine. Phosphatidylserine <=> Phosphatidylethanolamine + CO2 (R02055, EC 4.1.1.65). Catalysed by phosphatidylserine decarboxylase: LY89DRAFT_271460, LY89DRAFT_34639, LY89DRAFT_686154, LY89DRAFT_697693, LY89DRAFT_774052, LY89DRAFT_778698.
Phosphatidylethanolamine <=> Phosphatidate. Phosphatidylethanolamine + H2O <=> Ethanolamine + Phosphatidate (R02051, EC 3.1.4.4). Catalysed by phospholipase D1/2: LY89DRAFT_616083, LY89DRAFT_785988, LY89DRAFT_78663.
Phosphatidate <=> CDP-diacylglycerol. CTP + Phosphatidate <=> Diphosphate + CDP-diacylglycerol (R01799, EC 2.7.7.41). Catalysed by phosphatidate cytidylyltransferase: LY89DRAFT_707630.
Phosphatidylcholine <=> Phosphatidate. Phosphatidylcholine + H2O <=> Phosphatidate + Choline (R01310, EC 3.1.4.4). Catalysed by phospholipase D1/2: LY89DRAFT_616083, LY89DRAFT_785988, LY89DRAFT_78663.
Phosphatidate <=> 1-Acyl-sn-glycerol 3-phosphate. Phosphatidate + CoA <=> 1-Acyl-sn-glycerol 3-phosphate + Acyl-CoA (R02241, EC 2.3.1.51). Catalysed by lysophosphatidate acyltransferase: LY89DRAFT_667356; lysophospholipid acyltransferase: LY89DRAFT_786650; TAG lipase / steryl ester hydrolase / phospholipase A2 / LPA acyltransferase: LY89DRAFT_510707; 1-acylglycerol-3-phosphate O-acyltransferase: LY89DRAFT_489231.
Phosphatidylcholine <=> 1,2-Diacyl-sn-glycerol. Phosphatidylcholine + H2O <=> 1,2-Diacyl-sn-glycerol + Choline phosphate (R01312, EC 3.1.4.3). Catalysed by phospholipase C: LY89DRAFT_683986, LY89DRAFT_690475, LY89DRAFT_696075, LY89DRAFT_705579, LY89DRAFT_707934, LY89DRAFT_739008.
Links 1,2-Diacyl-sn-glycerol and Triacylglycerol. Phospholipid + 1,2-Diacyl-sn-glycerol <=> Lysophospholipid + Triacylglycerol (R05333, EC 2.3.1.158). Catalysed by phospholipid:diacylglycerol acyltransferase: LY89DRAFT_686481.
Links Triacylglycerol and 1,2-Diacyl-sn-glycerol. Triacylglycerol + CoA <=> 1,2-Diacyl-sn-glycerol + Acyl-CoA (R02251, EC 2.3.1.20). Catalysed by diacylglycerol O-acyltransferase 1: LY89DRAFT_631653.
1,2-Diacyl-sn-glycerol <=> Phosphatidate. CTP + 1,2-Diacyl-sn-glycerol <=> CDP + Phosphatidate (R09944, EC 2.7.1.174). Catalysed by diacylglycerol kinase (CTP): LY89DRAFT_783476.
Phosphatidylcholine <=> (9Z,12Z,15Z)-Octadecatrienoic acid. Phosphatidylcholine + H2O <=> 1-Acyl-sn-glycero-3-phosphocholine + (9Z,12Z,15Z)-Octadecatrienoic acid (R07859, EC 3.1.1.4). Catalysed by TAG lipase / steryl ester hydrolase / phospholipase A2 / LPA acyltransferase: LY89DRAFT_510707; cytosolic phospholipase A2: LY89DRAFT_585653, LY89DRAFT_682583, LY89DRAFT_750245.
Phosphatidylethanolamine <=> 1,2-Diacyl-sn-glycerol. Phosphatidylethanolamine + H2O <=> 1,2-Diacyl-sn-glycerol + Ethanolamine phosphate (R02052, EC 3.1.4.3). Catalysed by phospholipase C: LY89DRAFT_683986, LY89DRAFT_690475, LY89DRAFT_696075, LY89DRAFT_705579, LY89DRAFT_707934, LY89DRAFT_739008.
Phosphatidylethanolamine <=> Phosphatidyl-N-methylethanolamine. S-Adenosyl-L-methionine + Phosphatidylethanolamine <=> S-Adenosyl-L-homocysteine + Phosphatidyl-N-methylethanolamine (R02056, EC 2.1.1.17). Catalysed by phosphatidylethanolamine/phosphatidyl-N-methylethanolamine N-methyltransferase: LY89DRAFT_705445; phosphatidylethanolamine N-methyltransferase: LY89DRAFT_685166.
Phosphatidyl-N-methylethanolamine <=> Phosphatidyl-N-dimethylethanolamine. S-Adenosyl-L-methionine + Phosphatidyl-N-methylethanolamine <=> S-Adenosyl-L-homocysteine + Phosphatidyl-N-dimethylethanolamine (R03424, EC 2.1.1.71). Catalysed by phosphatidylethanolamine/phosphatidyl-N-methylethanolamine N-methyltransferase: LY89DRAFT_705445.
Phosphatidyl-N-dimethylethanolamine <=> Phosphatidylcholine. S-Adenosyl-L-methionine + Phosphatidyl-N-dimethylethanolamine <=> S-Adenosyl-L-homocysteine + Phosphatidylcholine (R01320, EC 2.1.1.71). Catalysed by phosphatidylethanolamine/phosphatidyl-N-methylethanolamine N-methyltransferase: LY89DRAFT_705445.
Phosphatidylethanolamine <=> 1,2-Diacyl-sn-glycerol. CDP-ethanolamine + 1,2-Diacyl-sn-glycerol <=> CMP + Phosphatidylethanolamine (R02057, EC 2.7.8.1). Catalysed by ethanolaminephosphotransferase: LY89DRAFT_19079, LY89DRAFT_687160.
ADP <=> ATP. ATP + NDP <=> ADP + Nucleoside triphosphate (R00331, EC 2.7.4.6). Catalysed by nucleoside-diphosphate kinase: LY89DRAFT_684501.
L-Ornithine <=> L-Glutamate 5-semialdehyde. L-Ornithine + 2-Oxoglutarate <=> L-Glutamate 5-semialdehyde + L-Glutamate (R00667, EC 2.6.1.13). Catalysed by ornithine--oxo-acid transaminase: LY89DRAFT_619408, LY89DRAFT_719130.
L-Glutamate 5-semialdehyde <=> L-Glutamyl 5-phosphate. L-Glutamate 5-semialdehyde + Orthophosphate + NADP+ <=> L-Glutamyl 5-phosphate + NADPH + H+ (R03313, EC 1.2.1.41). Catalysed by glutamate-5-semialdehyde dehydrogenase: LY89DRAFT_624185.
N-Acetyl-L-glutamate 5-semialdehyde <=> N-Acetyl-L-glutamate 5-phosphate. N-Acetyl-L-glutamate 5-semialdehyde + Orthophosphate + NADP+ <=> N-Acetyl-L-glutamate 5-phosphate + NADPH + H+ (R03443, EC 1.2.1.38). Catalysed by N-acetyl-gamma-glutamyl-phosphate reductase / acetylglutamate kinase: LY89DRAFT_777105.
L-Ornithine <=> Putrescine. L-Ornithine <=> Putrescine + CO2 (R00670, EC 4.1.1.17). Catalysed by ornithine decarboxylase: LY89DRAFT_116129.
N-Methylputrescine <=> 1-Methylpyrrolinium. N-Methylputrescine + Oxygen + H+ <=> 1-Methylpyrrolinium + Hydrogen peroxide + Ammonia (R04027, EC 1.4.3.21). Catalysed by primary-amine oxidase: LY89DRAFT_582517, LY89DRAFT_588672, LY89DRAFT_602519, LY89DRAFT_628154, LY89DRAFT_640433, LY89DRAFT_704657, LY89DRAFT_741504, LY89DRAFT_745382.
S-Adenosylmethioninamine + Putrescine <=> Spermidine. S-Adenosylmethioninamine + Putrescine <=> 5'-Methylthioadenosine + Spermidine (R01920, EC 2.5.1.16). Catalysed by spermidine synthase: LY89DRAFT_582834, LY89DRAFT_678974.
